A KEGG organism pathway
Organism: Burkholderia cenocepacia DWS 37E-2 (Prokaryotes > Bacteria > Betaproteobacteria > Burkholderia)
Derived from the reference map by orthology, which does not show that the pathway is active here.
Only part of this genome's gene assignments is listed here. (part 3 of 3)

[Further reactions]
- sn-Glycerol 3-phosphate <=> Glycerone phosphate. sn-Glycerol 3-phosphate + NADP+ <=> Glycerone phosphate + NADPH + H+ (R00844, EC 1.1.1.94). Catalysed by glycerol-3-phosphate dehydrogenase (NAD(P)+): DM40_455.
- sn-Glycerol 3-phosphate <=> Glycerone phosphate. sn-Glycerol 3-phosphate + FAD <=> Glycerone phosphate + FADH2 (R00848, EC 1.1.5.3). Catalysed by glycerol-3-phosphate dehydrogenase: DM40_302; glycerol-3-phosphate dehydrogenase subunit C: DM40_3831.
- sn-Glycerol 3-phosphate <=> 1-Acyl-sn-glycerol 3-phosphate. Acyl phosphate + sn-Glycerol 3-phosphate <=> 1-Acyl-sn-glycerol 3-phosphate + Orthophosphate (R12241, EC 2.3.1.275). Catalysed by acyl phosphate:glycerol-3-phosphate acyltransferase: plsY (DM40_191).
- D-Ribulose 5-phosphate <=> D-Xylulose 5-phosphate (R01529, EC 5.1.3.1). Catalysed by ribulose-phosphate 3-epimerase: rpe (DM40_1238).
- 2-Polyprenyl-6-methoxyphenol <=> 2-Polyprenyl-6-methoxy-1,4-benzoquinone. 2-Polyprenyl-6-methoxyphenol + Oxygen <=> 2-Polyprenyl-6-methoxy-1,4-benzoquinone + H2O (R08773, EC 1.14.13.-). Catalysed by 2-octaprenyl-6-methoxyphenol hydroxylase: DM40_1390.
- 2-Polyprenyl-6-methoxy-1,4-benzoquinone <=> 2-Polyprenyl-3-methyl-6-methoxy-1,4-benzoquinone. 2-Polyprenyl-6-methoxy-1,4-benzoquinone + S-Adenosyl-L-methionine <=> 2-Polyprenyl-3-methyl-6-methoxy-1,4-benzoquinone + S-Adenosyl-L-homocysteine (R08774). Catalysed by demethylmenaquinone methyltransferase / 2-methoxy-6-polyprenyl-1,4-benzoquinol methylase: DM40_349.
- 2-Polyprenyl-3-methyl-6-methoxy-1,4-benzoquinone <=> 2-Polyprenyl-3-methyl-5-hydroxy-6-methoxy-1,4-benzoquinone. 2-Polyprenyl-3-methyl-6-methoxy-1,4-benzoquinone + Reduced acceptor + Oxygen <=> 2-Polyprenyl-3-methyl-5-hydroxy-6-methoxy-1,4-benzoquinone + Acceptor + H2O (R08775, EC 1.14.13.-). Catalysed by 3-demethoxyubiquinol 3-hydroxylase: DM40_1256.
- D-Fructose 6-phosphate <=> D-Fructose 1,6-bisphosphate. ATP + D-Fructose 6-phosphate <=> ADP + D-Fructose 1,6-bisphosphate (R00756, EC 2.7.1.11). Catalysed by 6-phosphofructokinase 2: DM40_4407.
- D-Fructose 1,6-bisphosphate <=> Glycerone phosphate + D-Glyceraldehyde 3-phosphate (R01068, EC 4.1.2.13). Catalysed by fructose-bisphosphate aldolase, class II: fba (DM40_257).
- D-Glyceraldehyde 3-phosphate <=> Glycerone phosphate (R01015, EC 5.3.1.1). Catalysed by triosephosphate isomerase (TIM): tpiA (DM40_2902).
- D-Glyceraldehyde 3-phosphate <=> 3-Phospho-D-glyceroyl phosphate. D-Glyceraldehyde 3-phosphate + Orthophosphate + NAD+ <=> 3-Phospho-D-glyceroyl phosphate + NADH + H+ (R01061, EC 1.2.1.12). Catalysed by glyceraldehyde 3-phosphate dehydrogenase (phosphorylating): gap (DM40_1342).
- D-Glyceraldehyde 3-phosphate + D-Fructose 6-phosphate <=> D-Erythrose 4-phosphate + D-Xylulose 5-phosphate. D-Fructose 6-phosphate + D-Glyceraldehyde 3-phosphate <=> D-Erythrose 4-phosphate + D-Xylulose 5-phosphate (R01067, EC 2.2.1.1). Catalysed by transketolase: tkt (DM40_1341), DM40_4949, DM40_4950.
- D-Glyceraldehyde 3-phosphate + Sedoheptulose 7-phosphate <=> D-Xylulose 5-phosphate + D-Ribose 5-phosphate. Sedoheptulose 7-phosphate + D-Glyceraldehyde 3-phosphate <=> D-Ribose 5-phosphate + D-Xylulose 5-phosphate (R01641, EC 2.2.1.1). Catalysed by transketolase: tkt, DM40_4949, DM40_4950.
- D-Ribose 5-phosphate <=> 5-Phospho-alpha-D-ribose 1-diphosphate. ATP + D-Ribose 5-phosphate <=> AMP + 5-Phospho-alpha-D-ribose 1-diphosphate (R01049, EC 2.7.6.1). Catalysed by ribose-phosphate pyrophosphokinase: prs (DM40_404).
- D-Ribose 5-phosphate <=> D-Ribulose 5-phosphate (R01056, EC 5.3.1.6). Catalysed by ribose 5-phosphate isomerase A: rpiA (DM40_2178).
- D-Glyceraldehyde 3-phosphate + Sedoheptulose 7-phosphate <=> D-Erythrose 4-phosphate + D-Fructose 6-phosphate. Sedoheptulose 7-phosphate + D-Glyceraldehyde 3-phosphate <=> D-Erythrose 4-phosphate + D-Fructose 6-phosphate (R08575, EC 2.2.1.2). Catalysed by transaldolase: tal (DM40_2992).
- D-Fructose 6-phosphate <=> D-Fructose 1,6-bisphosphate. D-Fructose 1,6-bisphosphate + H2O <=> D-Fructose 6-phosphate + Orthophosphate (R00762, EC 3.1.3.11). Catalysed by fructose-1,6-bisphosphatase I: DM40_1673.
- L-2-Aminoadipate <=> 2-Oxoadipate. L-2-Aminoadipate + 2-Oxoglutarate <=> 2-Oxoadipate + L-Glutamate (R01939, EC 2.6.1.39). Catalysed by 2-aminoadipate transaminase: DM40_1.
- 2-Oxoadipate <=> Glutaryl-CoA. 2-Oxoadipate + CoA + NAD+ <=> Glutaryl-CoA + CO2 + NADH + H+ (R01933, EC 1.2.1.-). Catalysed by dihydrolipoyl dehydrogenase: lpdA; 2-oxoglutarate dehydrogenase E2 component (dihydrolipoamide succinyltransferase): sucB.
- Glutaryl-CoA <=> Crotonoyl-CoA. Glutaryl-CoA + Electron-transferring flavoprotein <=> Crotonoyl-CoA + Reduced electron-transferring flavoprotein + CO2 (R02488, EC 1.3.8.6). Catalysed by glutaryl-CoA dehydrogenase: DM40_1480.
- Indole <=> L-Tryptophan. L-Serine + Indole <=> L-Tryptophan + H2O (R00674, EC 4.2.1.20). Catalysed by tryptophan synthase alpha chain: trpA; tryptophan synthase beta chain: trpB.
- S-Adenosyl-L-methionine <=> S-Adenosylmethioninamine. S-Adenosyl-L-methionine + H+ <=> S-Adenosylmethioninamine + CO2 (R00178, EC 4.1.1.50). Catalysed by S-adenosylmethionine decarboxylase: speD (DM40_4849).
- Urea <=> Urea-1-carboxylate. ATP + Urea + HCO3- <=> ADP + Orthophosphate + Urea-1-carboxylate (R00774, EC 6.3.4.6). Catalysed by urea/guanidine carboxylase: uca (DM40_5322).
- Urea-1-carboxylate <=> CO2. Urea-1-carboxylate + H2O <=> 2 CO2 + 2 Ammonia (R00005, EC 3.5.1.54). Catalysed by allophanate hydrolase: atzF (DM40_5321).
- L-Arginine <=> Agmatine. L-Arginine <=> Agmatine + CO2 (R00566, EC 4.1.1.19). Catalysed by arginine decarboxylase: adiA (DM40_4870), DM40_68.
- Prephenate <=> 3-(4-Hydroxyphenyl)pyruvate. Prephenate + NAD+ <=> 3-(4-Hydroxyphenyl)pyruvate + CO2 + NADH + H+ (R01728, EC 1.3.1.12). Catalysed by prephenate dehydrogenase: DM40_1705.
- Isocitrate <=> Oxalosuccinate. Isocitrate + NADP+ <=> Oxalosuccinate + NADPH + H+ (R01899, EC 1.1.1.42). Catalysed by isocitrate dehydrogenase: DM40_159, icd (DM40_160).
- Oxalosuccinate <=> 2-Oxoglutarate. Oxalosuccinate <=> 2-Oxoglutarate + CO2 (R00268, EC 1.1.1.42). Catalysed by isocitrate dehydrogenase: DM40_159, icd.
- (S)-Malate <=> Oxaloacetate. (S)-Malate + Quinone <=> Oxaloacetate + Hydroquinone (R00361, EC 1.1.5.4). Catalysed by malate dehydrogenase (quinone): mqo (DM40_3514).
- (S)-Malate <=> Fumarate. (S)-Malate <=> Fumarate + H2O (R01082, EC 4.2.1.2). Catalysed by fumarate hydratase, class I: DM40_2839; fumarate hydratase, class II: fumC (DM40_1751).
- D-Glucose 1-phosphate <=> alpha-D-Glucose 6-phosphate (R00959, EC 5.4.2.2). Catalysed by phosphomannomutase / phosphoglucomutase: DM40_1564.
- alpha-D-Glucose 6-phosphate <=> beta-D-Glucose 6-phosphate (R02739, EC 5.3.1.9). Catalysed by glucose-6-phosphate isomerase: DM40_2517.
- beta-D-Glucose 6-phosphate <=> D-Glucono-1,5-lactone 6-phosphate. beta-D-Glucose 6-phosphate + NADP+ <=> D-Glucono-1,5-lactone 6-phosphate + NADPH + H+ (R02736, EC 1.1.1.363, 1.1.1.49). Catalysed by glucose-6-phosphate 1-dehydrogenase: zwf (DM40_1618), zwf (DM40_3208).
- D-Glucono-1,5-lactone 6-phosphate <=> 6-Phospho-D-gluconate. D-Glucono-1,5-lactone 6-phosphate + H2O <=> 6-Phospho-D-gluconate (R02035, EC 3.1.1.31). Catalysed by 6-phosphogluconolactonase: pgl (DM40_1617); 6-phosphogluconolactonase: DM40_2825, DM40_2979.
- 6-Phospho-D-gluconate <=> D-Ribulose 5-phosphate. 6-Phospho-D-gluconate + NADP+ <=> D-Ribulose 5-phosphate + CO2 + NADPH + H+ (R01528, EC 1.1.1.44). Catalysed by 6-phosphogluconate dehydrogenase: gnd (DM40_3916).
- 6-Phospho-D-gluconate <=> D-Ribulose 5-phosphate. 6-Phospho-D-gluconate + NAD+ <=> D-Ribulose 5-phosphate + CO2 + NADH + H+ (R10221, EC 1.1.1.343). Catalysed by 6-phosphogluconate dehydrogenase: gnd.
- beta-D-Glucose 6-phosphate <=> D-Glucono-1,5-lactone 6-phosphate. beta-D-Glucose 6-phosphate + NAD+ <=> D-Glucono-1,5-lactone 6-phosphate + NADH + H+ (R10907, EC 1.1.1.363). Catalysed by glucose-6-phosphate 1-dehydrogenase: zwf.
- alpha-D-Glucose 6-phosphate <=> beta-D-Fructose 6-phosphate (R02740, EC 5.3.1.9). Catalysed by glucose-6-phosphate isomerase: DM40_2517.
- alpha-D-Glucose 6-phosphate <=> D-Fructose 6-phosphate (R13199, EC 5.3.1.9). Catalysed by glucose-6-phosphate isomerase: DM40_2517.
- D-Glucose 1-phosphate <=> D-Glucose 6-phosphate (R08639, EC 5.4.2.2). Catalysed by phosphomannomutase / phosphoglucomutase: DM40_1564.
- D-Glucose 6-phosphate <=> D-Glucose. ATP + D-Glucose <=> ADP + D-Glucose 6-phosphate (R00299, EC 2.7.1.2). Catalysed by glucokinase: glk (DM40_1616).
- D-Glucose <=> D-Glucono-1,5-lactone. D-Glucose + Quinone <=> D-Glucono-1,5-lactone + Hydroquinone (R00305, EC 1.1.5.9). Catalysed by glucose dehydrogenase: DM40_4560.
- D-Glucono-1,5-lactone <=> D-Gluconic acid. D-Glucono-1,5-lactone + H2O <=> D-Gluconic acid (R01519, EC 3.1.1.17). Catalysed by gluconolactonase: DM40_4970.
- D-Gluconic acid <=> 6-Phospho-D-gluconate. ATP + D-Gluconic acid <=> ADP + 6-Phospho-D-gluconate (R01737, EC 2.7.1.12). Catalysed by gluconokinase: DM40_1361.
- D-Glucose 6-phosphate <=> D-Fructose 6-phosphate (R00771, EC 5.3.1.9). Catalysed by glucose-6-phosphate isomerase: DM40_2517.
- 1D-myo-Inositol 3-phosphate <=> myo-Inositol. 1D-myo-Inositol 3-phosphate + H2O <=> myo-Inositol + Orthophosphate (R01187, EC 3.1.3.25). Catalysed by myo-inositol-1(or 4)-monophosphatase: DM40_2725.
- myo-Inositol <=> 2,4,6/3,5-Pentahydroxycyclohexanone. myo-Inositol + NAD+ <=> 2,4,6/3,5-Pentahydroxycyclohexanone + NADH + H+ (R01183, EC 1.1.1.18). Catalysed by myo-inositol 2-dehydrogenase / D-chiro-inositol 1-dehydrogenase: DM40_2053.
- Starch <=> D-Glucose 1-phosphate. Starch + Orthophosphate <=> Amylose + D-Glucose 1-phosphate (R02111, EC 2.4.1.1). Catalysed by 4-alpha-glucanotransferase: malQ (DM40_5159).
- Starch <=> Maltose + Dextrin. Starch <=> Dextrin + Maltose (R02112, EC 3.2.1.1). Catalysed by maltose alpha-D-glucosyltransferase / alpha-amylase: treS (DM40_5155).
- Maltodextrin <=> Maltose. Maltodextrin + H2O <=> Maltose (R11262, EC 3.2.1.1). Catalysed by maltose alpha-D-glucosyltransferase / alpha-amylase: treS.
- alpha,alpha-Trehalose <=> D-Glucose. alpha,alpha-Trehalose + H2O <=> 2 D-Glucose (R00010, EC 3.2.1.28). Catalysed by alpha,alpha-trehalase: DM40_4827.
- L-Homoserine <=> O-Succinyl-L-homoserine. Succinyl-CoA + L-Homoserine <=> CoA + O-Succinyl-L-homoserine (R01777, EC 2.3.1.46). Catalysed by homoserine O-acetyltransferase/O-succinyltransferase: metX (DM40_700).
- Succinate <=> Succinyl-CoA. ATP + Succinate + CoA <=> ADP + Orthophosphate + Succinyl-CoA (R00405, EC 6.2.1.5). Catalysed by succinyl-CoA synthetase alpha subunit: sucD (DM40_274); succinyl-CoA synthetase beta subunit: sucC (DM40_275).
- Succinate <=> Fumarate. Quinone + Succinate <=> Hydroquinone + Fumarate (R02164, EC 1.3.5.1). Catalysed by succinate dehydrogenase flavoprotein subunit: sdhA (DM40_3943), sdhA (DM40_5364); succinate dehydrogenase iron-sulfur subunit: DM40_3944, DM40_5147, DM40_5363; succinate dehydrogenase cytochrome b subunit: sdhC (DM40_3941), sdhC (DM40_5366); succinate dehydrogenase membrane anchor subunit: sdhD (DM40_3942), sdhD (DM40_5365).
- Succinate <=> Succinyl-CoA. Succinyl-CoA + Acetate <=> Acetyl-CoA + Succinate (R10343, EC 2.8.3.18). Catalysed by succinyl-CoA:acetate CoA-transferase: DM40_4168.
- L-Threonine <=> Glycine. L-Threonine <=> Glycine + Acetaldehyde (R00751, EC 4.1.2.48). Catalysed by threonine aldolase: DM40_3262.
- L-Threonine <=> 2-Oxobutanoate. L-Threonine <=> 2-Oxobutanoate + Ammonia (R00996, EC 4.3.1.19). Catalysed by threonine dehydratase: psdht, ilvA, eutB; L-serine/L-threonine ammonia-lyase: sds.
- Penicillin <=> Penicilloic acid. Penicillin + H2O <=> Penicilloic acid (R06363, EC 3.5.2.6). Catalysed by beta-lactamase class A: bla (DM40_4597), DM40_4883.
- Fe-coproporphyrin III <=> Coproporphyrin III. Fe-coproporphyrin III + 2 H+ <=> Coproporphyrin III + Fe2+ (R11329, EC 4.99.1.9). Catalysed by protoporphyrin/coproporphyrin ferrochelatase: hemH.
- Aminofructose 6-phosphate <=> Iminoerythrose 4-phosphate. Aminofructose 6-phosphate + D-Ribose 5-phosphate <=> Iminoerythrose 4-phosphate + Sedoheptulose 7-phosphate (R06590, EC 2.2.1.1). Catalysed by transketolase: tkt, DM40_4949, DM40_4950.
- AMP <=> ADP. ATP + AMP <=> 2 ADP (R00127, EC 2.7.4.3). Catalysed by adenylate kinase: adk (DM40_182).
- IMP <=> 1-(5'-Phosphoribosyl)-5-formamido-4-imidazolecarboxamide. IMP + H2O <=> 1-(5'-Phosphoribosyl)-5-formamido-4-imidazolecarboxamide (R01127, EC 3.5.4.10). Catalysed by phosphoribosylaminoimidazolecarboxamide formyltransferase / IMP cyclohydrolase: purH (DM40_1387).
- IMP <=> Xanthosine 5'-phosphate. IMP + NAD+ + H2O <=> Xanthosine 5'-phosphate + NADH + H+ (R01130, EC 1.1.1.205). Catalysed by IMP dehydrogenase: guaB (DM40_2628).
- Xanthosine 5'-phosphate <=> Xanthine. Xanthosine 5'-phosphate + Diphosphate <=> Xanthine + 5-Phospho-alpha-D-ribose 1-diphosphate (R02142, EC 2.4.2.8). Catalysed by hypoxanthine phosphoribosyltransferase: DM40_1296.
- Xanthosine 5'-phosphate <=> Xanthosine. Xanthosine 5'-phosphate + H2O <=> Xanthosine + Orthophosphate (R02719, EC 3.1.3.5). Catalysed by 5'/3'-nucleotidase: surE (DM40_2421), surE (DM40_3527).
- Xanthosine <=> Xanthine. Xanthosine + Orthophosphate <=> Xanthine + alpha-D-Ribose 1-phosphate (R02297, EC 2.4.2.1). Catalysed by purine/pyrimidine-nucleoside phosphorylase: DM40_4552.
- L-Asparagine <=> L-Aspartate. L-Asparagine + H2O <=> L-Aspartate + Ammonia (R00485, EC 3.5.1.1). Catalysed by L-asparaginase: DM40_2478; L-asparaginase / beta-aspartyl-peptidase: iaaA (DM40_4197).
- Sulfate <=> Adenylyl sulfate. ATP + Sulfate <=> Diphosphate + Adenylyl sulfate (R00529, EC 2.7.7.4). Catalysed by sulfate adenylyltransferase subunit 1: cysN (DM40_109); sulfate adenylyltransferase subunit 2: DM40_110.
- L-Asparagine <=> L-Aspartate. ATP + L-Aspartate + L-Glutamine + H2O <=> AMP + Diphosphate + L-Asparagine + L-Glutamate (R00578, EC 6.3.5.4). Catalysed by asparagine synthase (glutamine-hydrolysing): asnB (DM40_4807).
- N-Acetylornithine <=> L-Ornithine. N-Acetylornithine + H2O <=> Acetate + L-Ornithine (R00669, EC 3.5.1.16). Catalysed by acetylornithine deacetylase: argE (DM40_2600), argE (DM40_5242).
- Ethanol <=> Acetaldehyde. Ethanol + NADP+ <=> Acetaldehyde + NADPH + H+ (R00746, EC 1.1.1.2). Catalysed by alcohol dehydrogenase (NADP+): DM40_705.
- Ethanol <=> Acetaldehyde. Ethanol + NAD+ <=> Acetaldehyde + NADH + H+ (R00754, EC 1.1.1.1). Catalysed by alcohol dehydrogenase: DM40_2371; S-(hydroxymethyl)glutathione dehydrogenase / alcohol dehydrogenase: DM40_5771; alcohol dehydrogenase, propanol-preferring: DM40_2371, DM40_4429, DM40_4462, DM40_5193.
- 5-Phosphoribosylamine <=> 5-Phospho-alpha-D-ribose 1-diphosphate. 5-Phosphoribosylamine + Diphosphate + L-Glutamate <=> L-Glutamine + 5-Phospho-alpha-D-ribose 1-diphosphate + H2O (R01072, EC 2.4.2.14). Catalysed by amidophosphoribosyltransferase: purF (DM40_3967).
- L-Leucine <=> 4-Methyl-2-oxopentanoate. L-Leucine + 2-Oxoglutarate <=> 4-Methyl-2-oxopentanoate + L-Glutamate (R01090, EC 2.6.1.42). Catalysed by branched-chain amino acid aminotransferase: ilvE.
- Butanoyl-CoA <=> Crotonoyl-CoA. Butanoyl-CoA + NAD+ <=> Crotonoyl-CoA + NADH + H+ (R01171, EC 1.3.1.44). Catalysed by enoyl-[acyl-carrier protein] reductase / trans-2-enoyl-CoA reductase (NAD+): DM40_3246.
- Butanoyl-CoA <=> Crotonoyl-CoA. Butanoyl-CoA + FAD <=> FADH2 + Crotonoyl-CoA (R01175, EC 1.3.8.7). Catalysed by acyl-CoA dehydrogenase: DM40_3495, DM40_4238, DM40_5523, DM40_5529.
- Phenyllactate <=> Phenylpyruvate. Phenyllactate + NAD+ <=> Phenylpyruvate + NADH + H+ (R01370, EC 1.1.1.237). Catalysed by hydroxycarboxylate dehydrogenase B: DM40_4867.
- Phenyllactate <=> Phenylpyruvate. Phenyllactate + NADP+ <=> Phenylpyruvate + NADPH + H+ (R01371, EC 1.1.1.237). Catalysed by hydroxycarboxylate dehydrogenase B: DM40_4867.
- alpha-D-Glucose <=> beta-D-Glucose (R01602, EC 5.1.3.3). Catalysed by aldose 1-epimerase: DM40_1329, DM40_5275, DM40_5777.
- beta-D-Glucose <=> beta-D-Glucose 6-phosphate. ATP + beta-D-Glucose <=> ADP + beta-D-Glucose 6-phosphate (R01600, EC 2.7.1.2). Catalysed by glucokinase: glk.
- Apo-[acyl-carrier protein] <=> Acyl-carrier protein. CoA + Apo-[acyl-carrier protein] <=> Adenosine 3',5'-bisphosphate + Acyl-carrier protein (R01625, EC 2.7.8.7). Catalysed by holo-[acyl-carrier protein] synthase: acpS (DM40_1800).
- alpha-D-Glucose <=> alpha-D-Glucose 6-phosphate. ATP + alpha-D-Glucose <=> ADP + alpha-D-Glucose 6-phosphate (R01786, EC 2.7.1.2). Catalysed by glucokinase: glk.
- N-Acetylornithine <=> N-Acetyl-L-glutamate 5-semialdehyde. N-Acetylornithine + 2-Oxoglutarate <=> N-Acetyl-L-glutamate 5-semialdehyde + L-Glutamate (R02283, EC 2.6.1.11). Catalysed by acetylornithine/N-succinyldiaminopimelate aminotransferase: argD (DM40_127).
- Prunasin <=> Mandelonitrile. Prunasin + H2O <=> Mandelonitrile + D-Glucose (R02558, EC 3.2.1.21). Catalysed by beta-glucosidase: DM40_4217.
- (R,R)-Butane-2,3-diol <=> (R)-Acetoin. (R,R)-Butane-2,3-diol + NAD+ <=> (R)-Acetoin + NADH + H+ (R02946, EC 1.1.1.4). Catalysed by (R,R)-butanediol dehydrogenase / meso-butanediol dehydrogenase / diacetyl reductase: DM40_4536, DM40_5515.
- Prunasin <=> Amygdalin. Prunasin + D-Glucose <=> Amygdalin + H2O (R02985, EC 3.2.1.21). Catalysed by beta-glucosidase: DM40_4217.
- (S)-3-Hydroxybutanoyl-CoA <=> Crotonoyl-CoA. (S)-3-Hydroxybutanoyl-CoA <=> Crotonoyl-CoA + H2O (R03026, EC 4.2.1.17). Catalysed by enoyl-CoA hydratase: DM40_1247.
- (S)-2-Methylbutanoyl-CoA <=> 2-Methylbut-2-enoyl-CoA. (S)-2-Methylbutanoyl-CoA + Acceptor <=> 2-Methylbut-2-enoyl-CoA + Reduced acceptor (R03172, EC 1.3.8.7). Catalysed by acyl-CoA dehydrogenase: DM40_3495, DM40_4238, DM40_5523, DM40_5529.
- Links (S)-2-Methylbutanoyl-CoA and CoA. (S)-2-Methylbutanoyl-CoA + Enzyme N6-(dihydrolipoyl)lysine <=> CoA + [Dihydrolipoyllysine-residue (2-methylpropanoyl)transferase] S-(2-methylbutanoyl)dihydrolipoyllysine (R03174, EC 2.3.1.168). Catalysed by 2-oxoisovalerate dehydrogenase E2 component (dihydrolipoyl transacylase): bkdB (DM40_1900).
- (R)-3-(4-Hydroxyphenyl)lactate <=> 3-(4-Hydroxyphenyl)pyruvate. (R)-3-(4-Hydroxyphenyl)lactate + NAD+ <=> 3-(4-Hydroxyphenyl)pyruvate + NADH + H+ (R03337, EC 1.1.1.237). Catalysed by hydroxycarboxylate dehydrogenase B: DM40_4867.
- (R)-3-(4-Hydroxyphenyl)lactate <=> 3-(4-Hydroxyphenyl)pyruvate. (R)-3-(4-Hydroxyphenyl)lactate + NADP+ <=> 3-(4-Hydroxyphenyl)pyruvate + NADPH + H+ (R03339, EC 1.1.1.237). Catalysed by hydroxycarboxylate dehydrogenase B: DM40_4867.
- 5-Phosphoribosylamine <=> 5'-Phosphoribosylglycinamide. ATP + 5-Phosphoribosylamine + Glycine <=> ADP + Orthophosphate + 5'-Phosphoribosylglycinamide (R04144, EC 6.3.4.13). Catalysed by phosphoribosylamine---glycine ligase: purD (DM40_2947).
- 5'-Phosphoribosylglycinamide <=> 5'-Phosphoribosyl-N-formylglycinamide. 10-Formyltetrahydrofolate + 5'-Phosphoribosylglycinamide <=> Tetrahydrofolate + 5'-Phosphoribosyl-N-formylglycinamide (R04325, EC 2.1.2.2). Catalysed by phosphoribosylglycinamide formyltransferase 1: purN (DM40_146).
- 5'-Phosphoribosyl-N-formylglycinamide <=> 2-(Formamido)-N1-(5'-phosphoribosyl)acetamidine. ATP + 5'-Phosphoribosyl-N-formylglycinamide + L-Glutamine + H2O <=> ADP + Orthophosphate + 2-(Formamido)-N1-(5'-phosphoribosyl)acetamidine + L-Glutamate (R04463, EC 6.3.5.3). Catalysed by phosphoribosylformylglycinamidine synthase: purL (DM40_2514).
- 2-(Formamido)-N1-(5'-phosphoribosyl)acetamidine <=> Aminoimidazole ribotide. ATP + 2-(Formamido)-N1-(5'-phosphoribosyl)acetamidine <=> ADP + Orthophosphate + Aminoimidazole ribotide (R04208, EC 6.3.3.1). Catalysed by phosphoribosylformylglycinamidine cyclo-ligase: purM (DM40_1451).
- Aminoimidazole ribotide <=> 5-Carboxyamino-1-(5-phospho-D-ribosyl)imidazole. ATP + Aminoimidazole ribotide + HCO3- <=> ADP + Orthophosphate + 5-Carboxyamino-1-(5-phospho-D-ribosyl)imidazole (R07404, EC 6.3.4.18). Catalysed by 5-(carboxyamino)imidazole ribonucleotide synthase: purK (DM40_254).
- 5-Carboxyamino-1-(5-phospho-D-ribosyl)imidazole <=> 1-(5-Phospho-D-ribosyl)-5-amino-4-imidazolecarboxylate (R07405, EC 5.4.99.18). Catalysed by 5-(carboxyamino)imidazole ribonucleotide mutase: purE (DM40_255).
- 1-(5-Phospho-D-ribosyl)-5-amino-4-imidazolecarboxylate <=> 1-(5'-Phosphoribosyl)-5-amino-4-(N-succinocarboxamide)-imidazole. ATP + 1-(5-Phospho-D-ribosyl)-5-amino-4-imidazolecarboxylate + L-Aspartate <=> ADP + Orthophosphate + 1-(5'-Phosphoribosyl)-5-amino-4-(N-succinocarboxamide)-imidazole (R04591, EC 6.3.2.6). Catalysed by phosphoribosylaminoimidazole-succinocarboxamide synthase: purC (DM40_256).
- 1-(5'-Phosphoribosyl)-5-amino-4-(N-succinocarboxamide)-imidazole <=> 1-(5'-Phosphoribosyl)-5-amino-4-imidazolecarboxamide. 1-(5'-Phosphoribosyl)-5-amino-4-(N-succinocarboxamide)-imidazole <=> Fumarate + 1-(5'-Phosphoribosyl)-5-amino-4-imidazolecarboxamide (R04559, EC 4.3.2.2). Catalysed by adenylosuccinate lyase: purB (DM40_1364).
- 1-(5'-Phosphoribosyl)-5-amino-4-imidazolecarboxamide <=> 1-(5'-Phosphoribosyl)-5-formamido-4-imidazolecarboxamide. 10-Formyltetrahydrofolate + 1-(5'-Phosphoribosyl)-5-amino-4-imidazolecarboxamide <=> Tetrahydrofolate + 1-(5'-Phosphoribosyl)-5-formamido-4-imidazolecarboxamide (R04560, EC 2.1.2.3). Catalysed by phosphoribosylaminoimidazolecarboxamide formyltransferase / IMP cyclohydrolase: purH.
- 5'-Phosphoribosylglycinamide <=> 5'-Phosphoribosyl-N-formylglycinamide. Formate + ATP + 5'-Phosphoribosylglycinamide <=> ADP + Orthophosphate + 5'-Phosphoribosyl-N-formylglycinamide (R06974, EC 6.3.1.21). Catalysed by phosphoribosylglycinamide formyltransferase 2: purT (DM40_2972).
- (2S,3S)-3-Hydroxy-2-methylbutanoyl-CoA <=> 2-Methylbut-2-enoyl-CoA. (2S,3S)-3-Hydroxy-2-methylbutanoyl-CoA <=> 2-Methylbut-2-enoyl-CoA + H2O (R04204, EC 4.2.1.17). Catalysed by enoyl-CoA hydratase: DM40_1247.
- 2-Octaprenyl-6-methoxy-1,4-benzoquinone <=> 2-Octaprenyl-3-methyl-6-methoxy-1,4-benzoquinone. 2-Octaprenyl-6-methoxy-1,4-benzoquinone + S-Adenosyl-L-methionine <=> 2-Octaprenyl-3-methyl-6-methoxy-1,4-benzoquinone + S-Adenosyl-L-homocysteine (R04990). Catalysed by demethylmenaquinone methyltransferase / 2-methoxy-6-polyprenyl-1,4-benzoquinol methylase: DM40_349.
- Ethanol <=> Acetaldehyde. Ethanol + 2 Ferricytochrome c <=> 2 Ferrocytochrome c + Acetaldehyde + 2 H+ (R05198, EC 1.1.2.8). Catalysed by alcohol dehydrogenase (cytochrome c): DM40_5672.
- 2-Octaprenyl-3-methyl-5-hydroxy-6-methoxy-1,4-benzoquinone <=> Ubiquinone-8. 2-Octaprenyl-3-methyl-5-hydroxy-6-methoxy-1,4-benzoquinone + S-Adenosyl-L-methionine <=> Ubiquinone-8 + S-Adenosyl-L-homocysteine (R05614, EC 2.1.1.64). Catalysed by 2-polyprenyl-6-hydroxyphenyl methylase / 3-demethylubiquinone-9 3-methyltransferase: ubiG.
- Diplopterol <=> Squalene. Squalene + H2O <=> Diplopterol (R07323, EC 4.2.1.129). Catalysed by squalene-hopene/tetraprenyl-beta-curcumene cyclase: shc (DM40_3396).
- Ethanol <=> Acetaldehyde. Ethanol + Ubiquinone <=> Acetaldehyde + Ubiquinol (R09479, EC 1.1.5.5). Catalysed by alcohol dehydrogenase (quinone), cytochrome c subunit: DM40_4249, DM40_4395, adhB (DM40_5112), adhB (DM40_5126).
- meso-2,3-Butanediol <=> (S)-Acetoin. meso-2,3-Butanediol + NAD+ <=> (S)-Acetoin + NADH + H+ (R10504, EC 1.1.1.-). Catalysed by (R,R)-butanediol dehydrogenase / meso-butanediol dehydrogenase / diacetyl reductase: DM40_4536, DM40_5515.
- UDP-glucose <=> D-Glucose 1-phosphate. UTP + D-Glucose 1-phosphate <=> Diphosphate + UDP-glucose (R00289, EC 2.7.7.9). Catalysed by UTP--glucose-1-phosphate uridylyltransferase: galU (DM40_2065), galU (DM40_3977), galU (DM40_5697).
- UDP-glucose <=> Amylose. UDP-glucose + Amylose <=> UDP + Amylose (R00292, EC 2.4.1.11). Catalysed by glycogen synthase: DM40_4227.
- D-Fructose <=> D-Fructose 6-phosphate. ATP + D-Fructose <=> ADP + D-Fructose 6-phosphate (R00760, EC 2.7.1.4). Catalysed by fructokinase: DM40_2166, DM40_228, DM40_573.
- Sucrose <=> D-Fructose. Sucrose + H2O <=> D-Fructose + D-Glucose (R00801, EC 3.2.1.20). Catalysed by alpha-glucosidase: DM40_4194.
- UDP-glucose <=> alpha,alpha'-Trehalose 6-phosphate. UDP-glucose + alpha-D-Glucose 6-phosphate <=> UDP + alpha,alpha'-Trehalose 6-phosphate (R02737, EC 2.4.1.15). Catalysed by trehalose 6-phosphate synthase: otsA (DM40_1823), otsA (DM40_29), otsA (DM40_4465).
- alpha,alpha'-Trehalose 6-phosphate <=> alpha,alpha-Trehalose. alpha,alpha'-Trehalose 6-phosphate + H2O <=> alpha,alpha-Trehalose + Orthophosphate (R02778, EC 3.1.3.12). Catalysed by trehalose 6-phosphate phosphatase: otsB (DM40_1822).
- (S)-3-Methyl-2-oxopentanoic acid + Enzyme N6-(lipoyl)lysine <=> [Dihydrolipoyllysine-residue (2-methylpropanoyl)transferase] S-(2-methylbutanoyl)dihydrolipoyllysine + CO2 (R04225, EC 1.2.4.4). Catalysed by 2-oxoisovalerate dehydrogenase E1 component subunit alpha: bkdA1 (DM40_1898); 2-oxoisovalerate dehydrogenase E1 component subunit beta: bkdA2 (DM40_1899).
- Prephytoene diphosphate <=> all-trans-Phytoene + Diphosphate (R07270, EC 2.5.1.32). Catalysed by 15-cis-phytoene synthase: hpnD.
- Enzyme N6-(dihydrolipoyl)lysine + NAD+ <=> Enzyme N6-(lipoyl)lysine + NADH + H+ (R07618, EC 1.8.1.4). Catalysed by dihydrolipoyl dehydrogenase: lpdA.

[Other genes on the map]
- plsX (DM40_1782): fatty acid\/phospholipid synthesis protein PlsX [K03621; EC 2.3.1.274]
- polS (DM40_229): sorbitol dehydrogenase [K08261; EC 1.1.99.21, 1.1.99.22]
- DM40_2276: FAD-NAD(P)-binding family protein [K10531; EC 1.14.13.195, 1.14.13.196]

This pathway is Biosynthesis of secondary metabolites - Burkholderia cenocepacia DWS 37E-2.
KEGG pathway bcew01110

[Modules complete in this genome]
- Valine/isoleucine biosynthesis, pyruvate => valine / 2-oxobutanoate => isoleucine (M00019)
- Shikimate pathway, phosphoenolpyruvate + erythrose-4P => chorismate (M00022)
- Tryptophan biosynthesis, chorismate => tryptophan (M00023)
- Phenylalanine biosynthesis, chorismate => phenylpyruvate => phenylalanine (M00024)
- Riboflavin biosynthesis, plants and bacteria, GTP => riboflavin/FMN/FAD (M00125)
- Histidine biosynthesis, PRPP => histidine (M00026)
- Glyoxylate cycle (M00012)
- Ubiquinone biosynthesis, prokaryotes, chorismate (+ polyprenyl-PP) => ubiquinol (M00117)
- Pantothenate biosynthesis, valine/L-aspartate => pantothenate (M00119)
- Threonine biosynthesis, aspartate => homoserine => threonine (M00018)
- Heme biosynthesis, plants and bacteria, glutamate => heme (M00121)
- Leucine biosynthesis, 2-oxoisovalerate => 2-oxoisocaproate (M00432)
- dTDP-L-Rha biosynthesis, Glc-1P => dTDP-L-Rha (M00793)
